One subsystem of 2576376.3 (emmamglass/PATHGENN), a genome-scale metabolic model of Streptococcus sp. 1643: 14 reactions and 21 genes.
The model file names no subsystems; reactions are grouped by the subsystem or pathway that their identifiers have in BiGG, VMH, KEGG or MetaCyc, so a group may be only a fragment of its pathway.
Identifiers like hsw:Hsw_PA0101 are KEGG genes, often of other species, which seem to stand in for this genome's matching genes.

1. ATP:L-homoserine O-phosphotransferase, EC 2.7.1.39
   L-Homoserine + ATP → O-Phospho-L-homoserine + ADP + H+  (cytosol)
   Genes: hsw:Hsw_PA0101 or stv:V470_03520

2. O-Phospho-L-homoserine phospho-lyase (adding water), EC 4.2.3.1, 4.2.99.2
   H2O + O-Phospho-L-homoserine → Phosphate + L-Threonine  (cytosol)
   Genes: stv:V470_00780

3. L-serine dehydratase, EC 4.3.1.19
   L-Threonine → NH3 + 2-Oxobutyrate  (cytosol)
   Genes: stv:V470_08255

4. Homoserine Dehydrogenase, EC 1.1.1.3
   NAD + L-Homoserine ⇌ L-Aspartate4-semialdehyde + NADH + H+  (cytosol)
   Genes: stv:V470_03515

5. Homoserine Dehydrogenase, EC 1.1.1.3
   NADP + L-Homoserine ⇌ NADPH + H+ + L-Aspartate4-semialdehyde  (cytosol)
   Genes: stv:V470_03515

6. Aspartate-Semialdehyde Dehydrogenase, EC 1.2.1.11
   4-Phospho-L-aspartate + NADPH + H+ ⇌ NADP + Phosphate + L-Aspartate4-semialdehyde  (cytosol)
   Genes: sgw:D7D53_04590 or kci:CKCE_0405

7. L-2,4-diaminobutyrate:2-oxoglutarate 4-aminotransferase, EC 2.6.1.-, 2.6.1.76
   L-Glutamate + L-Aspartate4-semialdehyde ⇌ L-2,4-Diaminobutyrate + 2-Oxoglutarate  (cytosol)
   Genes: mmob:F6R98_00885

8. R09800, EC 3.5.4.44
   Ectoine + H2O ⇌ (2S)-2-acetamido-4-aminobutanoate  (cytosol)
   Genes: palg:HFP57_02005 or gtn:GTNG_2272

9. L-O-Phosphoserine phosphohydrolase, EC 3.1.3.3
   phosphoserine + H2O → Phosphate + L-Serine  (cytosol)
   Genes: sor:SOR_0965 or obj:EIO64_02585

10. Tryptophan Synthase, EC 4.2.1.20
   L-Serine + Indoleglycerol phosphate ⇌ H2O + L-Tryptophan + Glyceraldehyde3-phosphate  (cytosol)
   Genes: stv:V470_02090 or sjj:SPJ_1719 or stv:V470_02125

11. L-Serine Ammonia-Lyase, EC 4.2.1.13, 4.3.1.17, 4.3.1.19
   L-Serine → NH3 + Pyruvate  (cytosol)
   Genes: sor:SOR_1857 or stv:V470_09345 or stv:V470_08255

12. 5,10-Methylenetetrahydrofolate:glycine hydroxymethyltransferase, EC 2.1.2.1
   L-Serine + Tetrahydrofolate ⇌ H2O + Glycine + 5-10-Methylenetetrahydrofolate  (cytosol)
   Genes: smb:smi_1123 or fnc:HMPREF0946_01282

13. Aspartate Kinase, EC 2.7.2.4
   ATP + L-Aspartate ⇌ ADP + 4-Phospho-L-aspartate  (cytosol)
   Genes: stv:V470_07885

14. dihydrolipoylprotein:NAD+ oxidoreductase, EC 1.8.1.4
   Dihydrolipolprotein + NAD ⇌ Lipoylprotein + NADH + H+  (cytosol)
   Genes: sor:SOR_0990

Genes: stv:V470_02090, sjj:SPJ_1719, stv:V470_02125, hsw:Hsw_PA0101, stv:V470_03520, stv:V470_03515, sor:SOR_1857, stv:V470_09345, stv:V470_08255, palg:HFP57_02005, gtn:GTNG_2272, sgw:D7D53_04590, kci:CKCE_0405, smb:smi_1123, fnc:HMPREF0946_01282, sor:SOR_0965, obj:EIO64_02585, stv:V470_07885, mmob:F6R98_00885, sor:SOR_0990, stv:V470_00780

Subsystem: Glycine, serine and threonine metabolism